Pentose phosphate pathway in Homo sapiens
Subsystem of blankName (saracardoso/Metabolic_Models), a genome-scale metabolic model of Homo sapiens. It holds 29 reactions and 29 genes.

reaction | equation | compartment | EC | gene rule | PMID
MAR04351 | ribose-5-phosphate ⇌ ribulose-5-phosphate | endoplasmic reticulum | 5.3.1.6 | RPIA | 14690456, 14988808, 15234337, 2843500
MAR04354 | ribose-1-phosphate ⇌ ribose-5-phosphate | cytosol | 5.4.2.2, 5.4.2.7 | PGM1 or PGM2 | 14953458, 3023765, 5769188, 8050998
MAR04052 | ATP + ribose-5-phosphate → AMP + H+ + PRPP | cytosol | 2.7.6.1 | PRPS2 or PRPS1 or PRPS1L1 | 11101685, 7572345
MAR04350 | ADP + H+ + ribose-5-phosphate ⇌ ATP + ribose | cytosol | 2.7.1.15 | BABAM2 or RBKS | 13295274, 17618002
MAR04841 | H+ + NADH + ribose ⇌ NAD+ + ribitol | cytosol | 1.2.1.5 | ALDH3B1 or ALDH3A1 or ALDH3B2 or ALDH1A3 | 15234337
MAR04352 | ribose-5-phosphate ⇌ ribulose-5-phosphate | cytosol | 5.3.1.6 | RPIA | 14690456, 14988808, 15234337, 2843500
MAR04477 | D-xylulose-5-phosphate ⇌ ribulose-5-phosphate | cytosol | 5.1.3.1 | RPE or RPEL1 | 15234337, 234468, 2843500
Ribulose 5-Phosphate 3-Epimerase | 2 ribulose-5-phosphate ⇌ 2 D-xylulose-5-phosphate | cytosol | 5.1.3.1 | RPE | 4382012, 13575411
MAR04404 | D-xylulose-5-phosphate + erythrose-4-phosphate → fructose-6-phosphate + GAP | cytosol | 2.2.1.1 | TKTL1 or TKTL2 or TKT | 234468, 2495942, 2843500, 3089282, 5141430, 7115375, 7154948, 9924800 Closed in the default model.
MAR04565 | GAP + sedoheptulose-7-phosphate ⇌ erythrose-4-phosphate + fructose-6-phosphate | cytosol | 2.2.1.2 | TALDO1 | 8549825
MAR04398 | 2-deoxy-D-ribose-5-phosphate ⇌ acetaldehyde + GAP | cytosol | 4.1.2.4 | DERA | 4989681, 9226884
MAR04501 | D-xylulose-5-phosphate + ribose-5-phosphate → GAP + sedoheptulose-7-phosphate | cytosol | 2.2.1.1 | TKTL1 or TKTL2 or TKT | 13385248, 2495942 Closed in the default model.
MAR04567 | ADP + H+ + sedoheptulose-1,7-bisphosphate ⇌ ATP + sedoheptulose-7-phosphate | cytosol | 2.7.1.11 | PFKP or PFKL or PFKM | 4084320, 4272358
MAR04568 | H+ + sedoheptulose-1,7-bisphosphate + UDP ⇌ sedoheptulose-7-phosphate + UTP | cytosol | 2.7.1.11 | PFKP or PFKL or PFKM | 11945275
MAR04710 | 2-deoxy-D-ribose-1-phosphate ⇌ 2-deoxy-D-ribose-5-phosphate | cytosol | 5.4.2.7 | PGM2 or ST20 | 3023765
MAR08074 | ATP + deoxyribose → 2-deoxy-D-ribose-5-phosphate + ADP + H+ | cytosol | 2.7.1.15 | BABAM2 or RBKS | -
L-Arabinitol 4-Dehydrogenase | NAD+ + D-Arabitol ⇌ H+ + L-xylulose + NADH | cytosol | 3.1.1.4 | - | 16435225
Hydrolysis of Glycylphenylalanine | H2O + Glycyl-Phenylalanine → glycine + phenylalanine | cytosol | - | - | - Closed in the default model.
MAR04304 | glucose-6-phosphate + NADP+ → glucono-1,5-lactone-6-phosphate + H+ + NADPH | endoplasmic reticulum | 1.1.1.49 | G6PD | 15774558, 16756494, 2753047, 4169027
MAR04623 | glucono-1,5-lactone-6-phosphate + H2O → 6-phospho-D-gluconate + H+ | endoplasmic reticulum | 3.1.1.31 | H6PD or PGLS | 3858849, 3932573, 6852020, 971315
MAR04473 | 6-phospho-D-gluconate + NADP+ → CO2 + NADPH + ribulose-5-phosphate | endoplasmic reticulum | 1.1.1.44 | PGD | 12398160, 1504088, 15558954, 16756494, 2753047, 3943305, 6212636, 7194116, 7225115, 7623792
MAR08653 | glucono-1,5-lactone-6-phosphate + H+ + NADH ⇌ glucose-6-phosphate + NAD+ | endoplasmic reticulum | 3.1.1.31 | H6PD or PGLS | -
MAR04306 | glucono-1,5-lactone-6-phosphate + H+ + NADPH ⇌ glucose-6-phosphate + NADP+ | cytosol | 1.1.1.49 | G6PD | 15774558, 16756494, 2753047, 4169027
Glucose 6-Phosphate Dehydrogenase | 3 glucose-6-phosphate + 3 NADP+ → 3 glucono-1,5-lactone-6-phosphate + 3 H+ + 3 NADPH | cytosol | - | G6PD | 4382012, 13575411
MAR04625 | glucono-1,5-lactone-6-phosphate + H2O → 6-phospho-D-gluconate + H+ | cytosol | 3.1.1.31 | H6PD or PGLS | 3858849, 3932573, 6852020, 971315
MAR04474 | 6-phospho-D-gluconate + NADP+ → CO2 + NADPH + ribulose-5-phosphate | cytosol | 1.1.1.44 | PGD | 12398160, 1504088, 15558954, 16756494, 2753047, 3943305, 6212636, 7194116, 7225115, 7623792
MAR04476 | 6-phospho-D-gluconate + ADP + H+ ⇌ ATP + D-gluconic acid | cytosol | 2.3.1.57 | SAT1 or SAT2 | 10978316
Phosphogluconate Dehydrogenase | 3 6-phospho-D-gluconate + 3 NADP+ → 3 CO2 + 3 NADPH + 3 ribulose-5-phosphate | cytosol | 1.1.1.44 | PGD | 4382012, 13575411
6-Phosphogluconolactonase | 3 glucono-1,5-lactone-6-phosphate + 3 H2O → 3 6-phospho-D-gluconate + 3 H+ | cytosol | 3.1.1.31 | PGLS | 4382012, 13575411